A KEGG organism pathway
Organism: Corynebacterium ulcerans BR-AD22 (Prokaryotes > Bacteria > Actinomycetota > Corynebacterium)
Projected from a reference pathway through KEGG orthologs, so not all of it need apply to this organism.

Reactions:
Trinitrotoluene => 4-Hydroxylamino-2,6-dinitrotoluene. Trinitrotoluene + 2 NADPH + 2 H+ <=> 4-Hydroxylamino-2,6-dinitrotoluene + 2 NADP+ + H2O (R08014, EC 1.-.-.-). Catalysed by N-ethylmaleimide reductase: CULC22_00360.
Trinitrotoluene => 4-Hydroxylamino-2,6-dinitrotoluene. Trinitrotoluene + 2 NADH + 2 H+ <=> 4-Hydroxylamino-2,6-dinitrotoluene + 2 NAD+ + H2O (R08017, EC 1.-.-.-). Catalysed by N-ethylmaleimide reductase: CULC22_00360.
Trinitrotoluene => 2-Hydroxylamino-4,6-dinitrotoluene. Trinitrotoluene + 2 NADH + 2 H+ <=> 2-Hydroxylamino-4,6-dinitrotoluene + 2 NAD+ + H2O (R08042, EC 1.-.-.-). Catalysed by N-ethylmaleimide reductase: CULC22_00360.

This pathway is Nitrotoluene degradation - Corynebacterium ulcerans BR-AD22.
KEGG pathway cul00633
Class: Metabolism > Xenobiotics biodegradation and metabolism
